Glycolysis / Gluconeogenesis in Rhodococcus equi (strain 103S)
Subsystem of Path2Models BMID000000141792, a genome-scale metabolic model of Rhodococcus equi (strain 103S). It holds 43 reactions and 88 genes.
The model assigns no subsystems; reactions are grouped by the KEGG pathway of their KEGG reaction, so a group may be only a fragment of its pathway. Arrows are two-way because the pipeline did not curate directions.

1. D-fructose-1,6-bisphosphate D-glyceraldehyde-3-phosphate-lyase (glycerone-phosphate-forming) (MNXR2184_i), EC 4.1.2.13
   D-fructofuranose 1,6-bisphosphate(4-) ⇌ D-glyceraldehyde 3-phosphate + glycerone phosphate  (intracellular)
   Genes: REQ_39720 or MetaCyc_GHKP_350_MONOMER or MetaCyc_GHKP_614_MONOMER or MetaCyc_GHKP_1761_MONOMER or MetaCyc_GHKP_3850_MONOMER or MetaCyc_GHKP_4094_MONOMER or MetaCyc_GHKP_4179_MONOMER or MetaCyc_GHKP_4193_MONOMER or MetaCyc_GHKP_4435_MONOMER

2. D-glyceraldehyde-3-phosphate:NAD+ oxidoreductase (phosphorylating) (MNXR2549_i), EC 1.2.1.12, 1.2.1.13, 1.2.1.59
   H(+) + NADH(2-) + 3-phosphonato-D-glyceroyl phosphate(4-) ⇌ D-glyceraldehyde 3-phosphate + NAD(+) + phosphate  (intracellular)
   Genes: REQ_22010 or REQ_46170 or MetaCyc_GHKP_4465_MONOMER

3. D-glyceraldehyde-3-phosphate aldose-ketose-isomerase (MNXR5115_i), EC 5.3.1.1
   glycerone phosphate ⇌ D-glyceraldehyde 3-phosphate  (intracellular)
   Genes: REQ_22030 or MetaCyc_GHKP_2129_MONOMER

4. D-glyceraldehyde-3-phosphate:NADP+ oxidoreductase (phosphorylating) (MNXR2550_i), EC 1.2.1.13, 1.2.1.59
   H(+) + 3-phosphonato-D-glyceroyl phosphate(4-) + NADPH ⇌ NADP(+) + D-glyceraldehyde 3-phosphate + phosphate  (intracellular)
   Genes: REQ_22010 or REQ_46170 or MetaCyc_GHKP_4465_MONOMER

5. D-glyceraldehyde-3-phosphate:ferredoxin oxidoreductase (MNXR8399_i), EC 1.2.7.5, 1.2.7.6
   2 H(+) + 3-phospho-D-glycerate + 2 reduced ferredoxin ⇌ 2 oxidized ferredoxin + H2O + D-glyceraldehyde 3-phosphate  (intracellular)

6. D-glyceraldehyde 3-phosphate:NADP+ oxidoreductase (MNXR6972_i), EC 1.2.1.9
   H2O + NADP(+) + D-glyceraldehyde 3-phosphate ⇌ 2 H(+) + 3-phospho-D-glycerate + NADPH  (intracellular)
   Genes: MetaCyc_GHKP_4465_MONOMER

7. 2-Phospho-D-glycerate 2,3-phosphomutase (MNXR4195_i), EC 5.4.2.1, 5.4.2.4
   3-phospho-D-glycerate ⇌ 2-phospho-D-glycerate  (intracellular)
   Genes: REQ_01730 or REQ_28750 or REQ_29650 or REQ_33070 or REQ_37810 or REQ_41490 or MetaCyc_GHKP_166_MONOMER or MetaCyc_GHKP_1315_MONOMER or MetaCyc_GHKP_2214_MONOMER or MetaCyc_GHKP_2862_MONOMER or MetaCyc_GHKP_3196_MONOMER or MetaCyc_GHKP_3627_MONOMER or MetaCyc_GHKP_3664_MONOMER or MetaCyc_GHKP_4013_MONOMER

8. 2-phospho-D-glycerate hydro-lyase (phosphoenolpyruvate-forming) (MNXR1898_i), EC 4.2.1.11
   H2O + phosphoenolpyruvate ⇌ 2-phospho-D-glycerate  (intracellular)
   Genes: REQ_12630 or MetaCyc_GHKP_1222_MONOMER

9. ATP:3-phospho-D-glycerate 1-phosphotransferase (MNXR4189_i), EC 2.7.2.3
   3-phosphonato-D-glyceroyl phosphate(4-) + ADP ⇌ 3-phospho-D-glycerate + ATP  (intracellular)
   Genes: REQ_22020 or MetaCyc_GHKP_2128_MONOMER

10. pyruvate:ferredoxin 2-oxidoreductase (CoA-acetylating) (MNXR56605_i), EC 1.2.7.-, 1.2.7.1
   H(+) + CO(2) + reduced ferredoxin + acetyl-CoA(4-) ⇌ CoA + oxidized ferredoxin + pyruvate  (intracellular)
   Genes: REQ_11210 or REQ_16930 or REQ_16940 or REQ_16950 or REQ_28930 or REQ_34150 or REQ_38520

11. pyruvate:thiamin diphosphate acetaldehydetransferase (decarboxylating) (MNXR59103_i), EC 1.2.4.1, 2.2.1.6, 4.1.1.1
   H(+) + H(+) + pyruvate + Thiamine diphosphate ⇌ CO(2) + 2-Hydroxyethyl-ThPP  (intracellular)
   Genes: REQ_16940 or REQ_16950 or REQ_28930 or REQ_31470 or REQ_31480 or REQ_11210 or REQ_16930 or REQ_34150 or REQ_38520 or MetaCyc_GHKP_2790_MONOMER

12. R03270 (MNXR59470_i), EC 1.2.4.1
   H(+) + [Dihydrolipoyllysine-residue acetyltransferase] S-acetyldihydrolipoyllysine + Thiamine diphosphate ⇌ 2-Hydroxyethyl-ThPP + Enzyme N6-(lipoyl)lysine  (intracellular)
   Genes: REQ_16940 or REQ_16950 or REQ_28930 or REQ_11210 or REQ_16930 or REQ_34150 or REQ_38520

13. enzyme N6-(dihydrolipoyl)lysine:NAD+ oxidoreductase (MNXR60456_i), EC 1.8.1.4
   H(+) + NADH(2-) + Enzyme N6-(lipoyl)lysine ⇌ dihydrolipoylprotein + NAD(+)  (intracellular)
   Genes: REQ_11210 or REQ_34150 or REQ_38520 or REQ_28420 or REQ_16930 or REQ_16940 or REQ_16950 or REQ_28930

14. acetyl-CoA:enzyme N6-(dihydrolipoyl)lysine S-acetyltransferase (MNXR15075_i), EC 2.3.1.12
   dihydrolipoylprotein + acetyl-CoA(4-) ⇌ CoA + [Dihydrolipoyllysine-residue acetyltransferase] S-acetyldihydrolipoyllysine  (intracellular)
   Genes: REQ_16930 or REQ_11210 or REQ_16940 or REQ_16950 or REQ_28930 or REQ_34150 or REQ_38520

15. ethanol:NAD+ oxidoreductase (MNXR648_i), EC 1.1.1.1, 1.1.1.6, 1.1.1.71, 1.1.1.78
   H(+) + NADH(2-) + acetaldehyde ⇌ ethanol + NAD(+)  (intracellular)
   Genes: REQ_21890 or REQ_27350 or REQ_29010 or REQ_30660 or REQ_36070 or REQ_36150 or REQ_44160

16. Ethanol:NADP+ oxidoreductase (MNXR649_i), EC 1.1.1.1, 1.1.1.184, 1.1.1.191, 1.1.1.2, 1.1.1.21, 1.1.1.215, 1.1.1.263, 1.1.1.265, 1.1.1.283, 1.1.1.71, 1.1.1.72, 1.1.1.79, 1.1.1.91
   H(+) + NADPH + acetaldehyde ⇌ ethanol + NADP(+)  (intracellular)
   Genes: REQ_21890 or REQ_27350 or REQ_29010 or REQ_30660 or REQ_36070 or REQ_36150 or REQ_44160

17. ethanol:cytochrome c oxidoreductase (MNXR59803_i), EC 1.1.2.8
   2 H(+) + 2 ferrocytochrome c + acetaldehyde ⇌ 2 ferricytochrome c + ethanol  (intracellular)
   Genes: REQ_21890 or REQ_27350 or REQ_29010 or REQ_30660 or REQ_36070 or REQ_36150 or REQ_44160

18. ethanol:cytochrome c oxidoreductase (MNXR61040_i), EC 1.1.2.7
   2 H(+) + 2 a reduced cytochrome cL + acetaldehyde ⇌ ethanol + 2 Cytochrome cL  (intracellular)
   Genes: REQ_21890 or REQ_27350 or REQ_29010 or REQ_30660 or REQ_36070 or REQ_36150 or REQ_44160

19. Acetaldehyde:NADP+ oxidoreductase (MNXR658_i), EC 1.2.1.3, 1.2.1.4, 1.2.1.5
   H2O + NADP(+) + acetaldehyde ⇌ 2 H(+) + acetate + NADPH  (intracellular)
   Genes: MetaCyc_GHKP_4070_MONOMER

20. Acetate:CoA ligase (AMP-forming) (MNXR453_i), EC 6.2.1.1
   diphosphate(3-) + AMP + acetyl-CoA(4-) ⇌ CoA + acetate + ATP  (intracellular)
   Genes: REQ_05280 or REQ_18470 or MetaCyc_GHKP_503_MONOMER

21. Acetate:CoA ligase (ADP-forming) (MNXR9724_i), EC 6.2.1.13
   CoA + acetate + ATP ⇌ acetyl-CoA(4-) + ADP + phosphate  (intracellular)
   Genes: REQ_05280 or REQ_18470 or MetaCyc_GHKP_503_MONOMER

22. Acetaldehyde:NAD+ oxidoreductase (MNXR657_i), EC 1.17.1.4, 1.2.1.18, 1.2.1.19, 1.2.1.21, 1.2.1.22, 1.2.1.24, 1.2.1.28, 1.2.1.3, 1.2.1.31, 1.2.1.32, 1.2.1.36, 1.2.1.39, 1.2.1.41, 1.2.1.46, 1.2.1.47, 1.2.1.48, 1.2.1.5, 1.2.1.69, 1.2.1.8, 1.5.1.12
   H2O + acetaldehyde + NAD(+) ⇌ 2 H(+) + NADH(2-) + acetate  (intracellular)
   Genes: MetaCyc_GHKP_96_MONOMER or MetaCyc_GHKP_383_MONOMER or MetaCyc_GHKP_1324_MONOMER or MetaCyc_GHKP_1819_MONOMER or MetaCyc_GHKP_2044_MONOMER or MetaCyc_GHKP_2421_MONOMER or MetaCyc_GHKP_3288_MONOMER or MetaCyc_GHKP_3489_MONOMER or MetaCyc_GHKP_3497_MONOMER or MetaCyc_GHKP_3573_MONOMER or MetaCyc_GHKP_3987_MONOMER or MetaCyc_GHKP_4070_MONOMER

23. (S)-Lactate:NAD+ oxidoreductase (MNXR3215_i), EC 1.1.1.27
   H(+) + NADH(2-) + pyruvate ⇌ (S)-lactate + NAD(+)  (intracellular)
   Genes: REQ_36260

24. GTP:oxaloacetate carboxy-lyase (adding GTP;phosphoenolpyruvate-forming) (MNXR55831_i), EC 4.1.1.32
   H(+) + oxaloacetate + GTP ⇌ CO(2) + GDP(2-) + phosphoenolpyruvate  (intracellular)
   Genes: REQ_41280 or REQ_22080 or MetaCyc_GHKP_3994_MONOMER

25. ITP:oxaloacetate carboxy-lyase (adding ITP; phosphoenolpyruvate-forming) (MNXR57656_i), EC 4.1.1.32, 4.1.1.49
   H(+) + CO(2) + phosphoenolpyruvate + IDP ⇌ ITP(3-) + oxaloacetate  (intracellular)
   Genes: REQ_41280 or REQ_22080

26. ATP:oxaloacetate carboxy-lyase (transphosphorylating;phosphoenolpyruvate-forming) (MNXR4383_i), EC 4.1.1.49
   CO(2) + ADP + phosphoenolpyruvate ⇌ ATP + oxaloacetate  (intracellular)
   Genes: REQ_22080 or REQ_41280 or MetaCyc_GHKP_3994_MONOMER

27. ATP:pyruvate 2-O-phosphotransferase (MNXR4545_i), EC 2.7.1.40
   pyruvate + ATP ⇌ H(+) + ADP + phosphoenolpyruvate  (intracellular)
   Genes: REQ_25320 or REQ_29870 or REQ_15250 or MetaCyc_GHKP_2446_MONOMER

28. ATP:D-fructose-6-phosphate 1-phosphotransferase (MNXR39694_i), EC 2.7.1.11
   H(+) + D-fructofuranose 1,6-bisphosphate(4-) + ADP ⇌ ATP + beta-D-fructofuranose 6-phosphate(2-)  (intracellular)
   Genes: REQ_15220 or REQ_31560 or REQ_13120 or MetaCyc_GHKP_1463_MONOMER or MetaCyc_GHKP_3047_MONOMER

29. D-Fructose-1,6-bisphosphate 1-phosphohydrolase (MNXR39683_i), EC 3.1.3.11
   H2O + D-fructofuranose 1,6-bisphosphate(4-) ⇌ beta-D-fructofuranose 6-phosphate(2-) + phosphate  (intracellular)
   Genes: REQ_13120 or REQ_15220 or REQ_31560 or MetaCyc_GHKP_1265_MONOMER

30. alpha-D-Glucose 6-phosphate ketol-isomerase (MNXR35757_i), EC 5.3.1.9
   beta-D-fructofuranose 6-phosphate(2-) ⇌ alpha-D-glucose 6-phosphate(2-)  (intracellular)
   Genes: REQ_11290 or MetaCyc_GHKP_1089_MONOMER

31. alpha-D-Glucose 1-phosphate 1,6-phosphomutase (MNXR34277_i), EC 5.4.2.10, 5.4.2.2, 5.4.2.5, 5.4.2.6, 5.4.2.8
   alpha-D-glucose 6-phosphate(2-) ⇌ alpha-D-glucose 1-phosphate(2-)  (intracellular)
   Genes: REQ_32340 or MetaCyc_GHKP_3125_MONOMER

32. alpha-D-Glucose 6-phosphate ketol-isomerase (MNXR6501_i), EC 5.1.3.15, 5.3.1.9
   alpha-D-glucose 6-phosphate(2-) ⇌ beta-D-glucose 6-phosphate(2-)  (intracellular)
   Genes: REQ_11290

33. D-glucose-6-phosphate aldose-ketose-isomerase (MNXR31472_i), EC 5.3.1.9
   beta-D-fructofuranose 6-phosphate(2-) ⇌ beta-D-glucose 6-phosphate(2-)  (intracellular)
   Genes: REQ_11290 or MetaCyc_GHKP_1089_MONOMER

34. ATP:beta-D-glucose 6-phosphotransferase (MNXR5673_i), EC 2.7.1.1, 2.7.1.2
   H(+) + beta-D-glucose 6-phosphate(2-) + ADP ⇌ beta-D-glucose + ATP  (intracellular)
   Genes: REQ_28090 or REQ_41200 or REQ_20280 or MetaCyc_GHKP_2706_MONOMER

35. Polyphosphate:D-glucose 6-phosphotransferase (MNXR14975_i), EC 2.7.1.63
   beta-D-glucose + an oligophosphate ⇌ an oligophosphate + beta-D-glucose 6-phosphate(2-)  (intracellular)
   Genes: REQ_20280 or REQ_28090 or REQ_41200

36. Polyphosphate:D-glucose 6-phosphotransferase (MNXR14977_i), EC 2.7.1.63
   an oligophosphate + alpha-D-glucose ⇌ an oligophosphate + alpha-D-glucose 6-phosphate(2-)  (intracellular)
   Genes: REQ_20280 or REQ_28090 or REQ_41200

37. ATP:alpha-D-glucose 6-phosphotransferase (MNXR14890_i), EC 2.7.1.1, 2.7.1.2
   H(+) + alpha-D-glucose 6-phosphate(2-) + ADP ⇌ ATP + alpha-D-glucose  (intracellular)
   Genes: REQ_28090 or REQ_41200 or REQ_20280

38. alpha-D-Glucose 6-phosphate phosphohydrolase (MNXR14892_i), EC 3.1.3.9
   H2O + alpha-D-glucose 6-phosphate(2-) ⇌ phosphate + alpha-D-glucose  (intracellular)
   Genes: REQ_20280 or REQ_28090 or REQ_41200

39. ADP:D-glucose 6-phosphotransferase (MNXR18584_i), EC 2.7.1.147
   H(+) + AMP + alpha-D-glucose 6-phosphate(2-) ⇌ ADP + alpha-D-glucose  (intracellular)
   Genes: REQ_20280 or REQ_28090 or REQ_41200

40. D-glucose 1-epimerase (MNXR6549_i), EC 5.1.3.3
   beta-D-glucose ⇌ alpha-D-glucose  (intracellular)

41. ADP:D-glucose 6-phosphotransferase (MNXR18585_i), EC 2.7.1.147
   H(+) + AMP + beta-D-glucose 6-phosphate(2-) ⇌ beta-D-glucose + ADP  (intracellular)
   Genes: REQ_20280 or REQ_28090 or REQ_41200

42. ADP:D-fructose-6-phosphate 1-phosphotransferase (MNXR39702_i), EC 2.7.1.146
   H(+) + AMP + D-fructofuranose 1,6-bisphosphate(4-) ⇌ ADP + beta-D-fructofuranose 6-phosphate(2-)  (intracellular)
   Genes: REQ_13120 or REQ_15220 or REQ_31560

43. 3-phospho-D-glycerate 1,2-phosphomutase (MNXR1775_i), EC 5.4.2.1, 5.4.2.4
   H(+) + 2,3-bisphosphonato-D-glycerate(5-) ⇌ 3-phosphonato-D-glyceroyl phosphate(4-)  (intracellular)
   Genes: MetaCyc_GHKP_166_MONOMER or MetaCyc_GHKP_2214_MONOMER or MetaCyc_GHKP_2771_MONOMER or MetaCyc_GHKP_2862_MONOMER or MetaCyc_GHKP_3196_MONOMER or MetaCyc_GHKP_3627_MONOMER or MetaCyc_GHKP_4013_MONOMER